EMBL GEMs Enterococcus casseliflavus EC20: Aromatic Compounds Degradation, Toluene Pathway
Organism: Enterococcus casseliflavus EC20
3 reactions and 1 gene.
The model file names no subsystems; reactions are grouped by the subsystem or pathway that their identifiers have in BiGG, VMH, KEGG or MetaCyc, so a group may be only a fragment of its pathway.

- O2 + Catechol -> 2-Hydroxymuconate semialdehyde in the cytosol. Catechol 2 3 dioxygenase (EC 1.13.11.2), encoded by WP_015509661.1.
- H2O + 2-Hydroxymuconate semialdehyde -> Formate + 2 H+ + 2-Oxopent-4-enoate in the cytosol. 2 hydroxymuconic semi aldehyde (EC 3.7.1.9), no gene assigned.
- H+ + NADH + O2 + Toluene -> H2O + NAD+ + Benzyl alcohol in the cytosol. Toluene monooxygenase  pWW0 (EC 1.14.13, 1.14.13.), no gene assigned.